Path2Models BMID000000142133: Valine, leucine and isoleucine biosynthesis
Organism: Caldisphaera lagunensis (strain DSM 15908 / JCM 11604 / IC-154)
10 reactions and 7 genes.
The model assigns no subsystems; reactions are grouped by the KEGG pathway of their KEGG reaction, so a group may be only a fragment of its pathway. Arrows are two-way because the pipeline did not curate directions.

1. L-threonine ammonia-lyase (2-oxobutanoate-forming), EC 4.3.1.19
   NH4(+) + 2-oxobutanoate <=> L-threonine zwitterion  (intracellular)
   Genes: ilvA [Calag_0324]

2. 2-Acetolactate methylmutase, EC 1.1.1.86, 5.4.99.3
   3-hydroxy-3-methyl-2-oxobutanoate <=> 2-acetyllactate  (intracellular)
   Genes: ilvC [Calag_0155]

3. pyruvate:pyruvate acetaldehydetransferase (decarboxylating), EC 2.2.1.6, 4.1.3.18
   H(+) + 2 pyruvate <=> CO(2) + 2-acetyllactate  (intracellular)
   Genes: CALAG_RS00730 [Calag_0153] or CALAG_RS00840 [Calag_0176] or CALAG_RS04065 [Calag_0836]

4. pyruvate:2-oxobutanoate acetaldehydetransferase (decarboxylating), EC 2.2.1.6, 4.1.3.18
   H(+) + 2-oxobutanoate + pyruvate <=> (S)-2-hydroxy-2-ethyl-3-oxobutanoate + CO(2)  (intracellular)
   Genes: CALAG_RS00730 [Calag_0153] or CALAG_RS00840 [Calag_0176] or CALAG_RS04065 [Calag_0836]

5. (S)-2-Aceto-2-hydroxybutanoate:NADP+ oxidoreductase (isomerizing), EC 1.1.1.86, 5.4.99.3
   (S)-2-hydroxy-2-ethyl-3-oxobutanoate <=> (R)-3-hydroxy-3-methyl-2-oxopentanoate  (intracellular)
   Genes: ilvC [Calag_0155]

6. (R)-2,3-Dihydroxy-3-methylpentanoate:NADP+ oxidoreductase (isomerizing), EC 1.1.1.86
   H(+) + (R)-3-hydroxy-3-methyl-2-oxopentanoate + NADPH <=> (2R,3R)-2,3-dihydroxy-3-methylpentanoate + NADP(+)  (intracellular)
   Genes: ilvC [Calag_0155]

7. (R)-2,3-Dihydroxy-3-methylpentanoate hydro-lyase, EC 4.2.1.9
   H2O + (S)-3-methyl-2-oxovalerate <=> (2R,3R)-2,3-dihydroxy-3-methylpentanoate  (intracellular)
   Genes: ilvD [Calag_0151]

8. (R)-2,3-Dihydroxy-3-methylbutanoate:NADP+ oxidoreductase (isomerizing), EC 1.1.1.86
   H(+) + 3-hydroxy-3-methyl-2-oxobutanoate + NADPH <=> NADP(+) + 2,3-dihydroxy-3-methylbutanoate  (intracellular)
   Genes: ilvC [Calag_0155]

9. 2,3-Dihydroxy-3-methylbutanoate hydro-lyase, EC 4.2.1.9
   2,3-dihydroxy-3-methylbutanoate <=> H2O + 3-methyl-2-oxobutanoate  (intracellular)
   Genes: ilvD [Calag_0151]

10. acetyl-CoA:3-methyl-2-oxobutanoate C-acetyltransferase (thioester-hydrolysing, carboxymethyl-forming), EC 2.3.3.13, 4.1.3.12
   H2O + acetyl-CoA(4-) + 3-methyl-2-oxobutanoate <=> H(+) + CoA + (2S)-2-isopropylmalate(2-)  (intracellular)
   Genes: CALAG_RS00825 [Calag_0173]